Pathway: Nitrogen metabolism - Xanthomonas oryzae pv. oryzae MAFF 311018
KEGG pathway xom00910
Organism: Xanthomonas oryzae pv. oryzae MAFF 311018 (Prokaryotes > Bacteria > other Gammaproteobacteria > Xanthomonas)
Genes are placed on KEGG's reference pathway by orthology. The organism may not use every step.
Class: Metabolism > Energy metabolism

Reactions
  Ammonia => L-Glutamine. ATP + L-Glutamate + Ammonia <=> ADP + Orthophosphate + L-Glutamine (R00253, EC 6.3.1.2). Catalysed by glutamine synthetase: XOO4228, XOO1273, XOO2623, XOO2625.
  L-Glutamate <=> Ammonia. L-Glutamate + NAD+ + H2O <=> 2-Oxoglutarate + Ammonia + NADH + H+ (R00243, EC 1.4.1.2). Catalysed by glutamate dehydrogenase: XOO2642.
  L-Glutamate <=> Ammonia. L-Glutamate + NADP+ + H2O <=> 2-Oxoglutarate + Ammonia + NADPH + H+ (R00248, EC 1.4.1.13). Catalysed by glutamate synthase (NADPH) large chain: XOO0157; glutamate synthase (NADPH) small chain: XOO0158.
  L-Glutamine => L-Glutamate. 2 L-Glutamate + NADP+ <=> L-Glutamine + 2-Oxoglutarate + NADPH + H+ (R00114, EC 1.4.1.13). Catalysed by glutamate synthase (NADPH) large chain: XOO0157; glutamate synthase (NADPH) small chain: XOO0158.
  CO2 => HCO3-. HCO3- + H+ <=> CO2 + H2O (R10092, EC 4.2.1.1). Catalysed by carbonic anhydrase: XOO2301, XOO2327.
  2-Nitropropane => Nitrite. Ethylnitronate + Oxygen + Reduced FMN <=> Acetaldehyde + Nitrite + FMN + H2O (R00025, EC 1.13.12.16). Catalysed by nitronate monooxygenase: XOO1217.
